biomass (sysbiolux/ISB705MetabolicNetworkModeling): Chondroitin synthesis
Organism: Homo sapiens
31 reactions and 41 genes.

1. "UDP-D-Galactose:D-Xylose Galactosyltransferase, Golgi Apparatus"
   Uridine diphosphategalactose + Xyl-L-Ser (Protein) -> Hydrogen Ion + Uridine 5'-diphosphate + Gal-Xyl-L-Ser (Protein)  (Golgi apparatus)
   Genes: B4GALT7
   MetaNetX MNXR100017

2. "UDP-D-Galactose:Galactosylxylose Galactosyltransferase, Golgi Apparatus", EC 2.4.1.134
   Uridine diphosphategalactose + Gal-Xyl-L-Ser (Protein) -> Hydrogen Ion + Uridine 5'-diphosphate + (Gal)2-Xyl-L-Ser (Protein)  (Golgi apparatus)
   Genes: B3GALT6
   KEGG R05927; MetaNetX MNXR100016

3. "UDP-D-Glucuronate:Galactosylgalactosylxylose Glucuronosyltransferase, Golgi Apparatus"
   (Gal)2-Xyl-L-Ser (Protein) + Uridine diphosphate glucuronic acid -> Hydrogen Ion + Uridine 5'-diphosphate + Chondroitin Sulfate/Heparan Sulfate Linkage Region (Glca-(Gal)2-Xyl-L-Ser (Protein))  (Golgi apparatus)
   Genes: B3GAT1 or B3GAT2 or B3GAT1 or B3GAT3
   MetaNetX MNXR100174

4. "UDPgal-Chondroitin Acetylgalactosaminyltransferase I, Golgi"
   Uridine diphosphate-N-acetylgalactosamine + Chondroitin Sulfate/Heparan Sulfate Linkage Region (Glca-(Gal)2-Xyl-L-Ser (Protein)) -> Hydrogen Ion + Uridine 5'-diphosphate + Chondroitin Sulfate Precursor (GalNac-Glca-(Gal)2-Xyl-L-Ser (Protein))  (Golgi apparatus)
   Genes: CSGALNACT1 or CSGALNACT2
   MetaNetX MNXR99995

5. "Chondroitin 4-Sulfotransferase, Golgi Apparatus"
   2 Phosphoadenosine phosphosulfate + Chondroitin Sulfate Precursor (GalNac-Glca-(Gal)2-Xyl-L-Ser (Protein)) -> 2 Hydrogen Ion + 2 "Adenosine 3',5'-diphosphate" + "Chondroitin Sulfate A (GalNac4S-Glca), B (Idoa2S-GalNac4S), And E (GalNac4,6Dis-Glca), Precursor 1"  (Golgi apparatus)
   Genes: CHST14 or CHST11 or CHST13 or CHST12
   MetaNetX MNXR104173

6. "Chondroitin Glucuronyltransferase Ii, Golgi Apparatus"
   "Chondroitin Sulfate A (GalNac4S-Glca), B (Idoa2S-GalNac4S), And E (GalNac4,6Dis-Glca), Precursor 1" + Uridine diphosphate glucuronic acid -> Hydrogen Ion + Uridine 5'-diphosphate + "Chondroitin Sulfate A (GalNac4S-Glca) And B (Idoa2S-GalNac4S), Precursor 2"  (Golgi apparatus)
   Genes: CHPF2 or (CHPF and CHSY1) or CHSY3
   MetaNetX MNXR100166

7. "Uridine Diphosphoacetylgalactosamine-Chondroitin Acetylgalactosaminyltransferase Ii, Golgi"
   Uridine diphosphate-N-acetylglucosamine + "Chondroitin Sulfate A (GalNac4S-Glca) And B (Idoa2S-GalNac4S), Precursor 2" -> Hydrogen Ion + Uridine 5'-diphosphate + "Chondroitin Sulfate A (GalNac4S-Glca) And B (Idoa2S-GalNac4S), Precursor 3"  (Golgi apparatus)
   Genes: (CHPF and CHSY1) or CHSY3 or CSGALNACT2 or CSGALNACT1
   MetaNetX MNXR99997

8. "Chondroitin 4-Sulfotransferase, Golgi Apparatus"
   Phosphoadenosine phosphosulfate + "Chondroitin Sulfate A (GalNac4S-Glca) And B (Idoa2S-GalNac4S), Precursor 3" -> Hydrogen Ion + Chondroitin Sulfate A (GalNac4S-Glca) Proteoglycan + "Adenosine 3',5'-diphosphate"  (Golgi apparatus)
   Genes: CHST14 or CHST11 or CHST13 or CHST12
   MetaNetX MNXR104174

9. "Chondroitin 6-Sulfotransferase, Golgi Apparatus"
   2 Phosphoadenosine phosphosulfate + Chondroitin Sulfate Precursor (GalNac-Glca-(Gal)2-Xyl-L-Ser (Protein)) -> 2 Hydrogen Ion + 2 "Adenosine 3',5'-diphosphate" + "Chondroitin Sulfate C (GalNac6S-Glca) And D (GlcNac6S-Glca2S), Precursor 1"  (Golgi apparatus)
   Genes: CHST3 or CHST7
   MetaNetX MNXR104193

10. "Chondroitin 2-Sulfotransferase, Golgi"
   Phosphoadenosine phosphosulfate + "Chondroitin Sulfate C (GalNac6S-Glca) And D (GlcNac6S-Glca2S), Precursor 1" -> Hydrogen Ion + "Adenosine 3',5'-diphosphate" + Chondroitin Sulfate D (GlcNac6S-Glca2S) Precursor 2  (Golgi apparatus)
   Genes: UST
   MetaNetX MNXR104155

11. "Chondroitin Glucuronyltransferase Ii, Golgi Apparatus"
   Uridine diphosphate glucuronic acid + Chondroitin Sulfate D (GlcNac6S-Glca2S) Precursor 2 -> Hydrogen Ion + Uridine 5'-diphosphate + "Chondroitin Sulfate D (GlcNac6S-Glca2S), Precursor 3"  (Golgi apparatus)
   Genes: CHPF2 or (CHPF and CHSY1) or CHSY3
   MetaNetX MNXR100168

12. "Uridine Diphosphoacetylgalactosamine-Chondroitin Acetylgalactosaminyltransferase Ii, Golgi"
   Uridine diphosphate-N-acetylglucosamine + "Chondroitin Sulfate D (GlcNac6S-Glca2S), Precursor 3" -> Hydrogen Ion + Uridine 5'-diphosphate + "Chondroitin Sulfate D (GlcNac6S-Glca2S), Precursor 4"  (Golgi apparatus)
   Genes: (CHPF and CHSY1) or CHSY3 or CSGALNACT2 or CSGALNACT1
   MetaNetX MNXR99999

13. "Chondroitin 6-Sulfotransferase, Golgi Apparatus"
   Phosphoadenosine phosphosulfate + "Chondroitin Sulfate D (GlcNac6S-Glca2S), Precursor 4" -> Hydrogen Ion + "Adenosine 3',5'-diphosphate" + "Chondroitin Sulfate D (GlcNac6S-Glca2S), Precursor 5"  (Golgi apparatus)
   Genes: CHST3 or CHST7
   MetaNetX MNXR104196

14. "Chondroitin 2-Sulfotransferase, Golgi"
   Phosphoadenosine phosphosulfate + "Chondroitin Sulfate D (GlcNac6S-Glca2S), Precursor 5" -> Hydrogen Ion + Chondroitin Sulfate D (GlcNac6S-Glca2S) Proteoglycan + "Adenosine 3',5'-diphosphate"  (Golgi apparatus)
   Genes: UST
   MetaNetX MNXR104156

15. "Alpha-N-Acetylglucosaminyltransferase I, Golgi Apparatus"
   Uridine diphosphate-N-acetylglucosamine + Chondroitin Sulfate/Heparan Sulfate Linkage Region (Glca-(Gal)2-Xyl-L-Ser (Protein)) -> Hydrogen Ion + Uridine 5'-diphosphate + "Heparan Sulfate, Precursor 1"  (Golgi apparatus)
   Genes: EXTL3 or EXTL2
   MetaNetX MNXR100200

16. Heparan Glucuronyltransferase Ii
   Uridine diphosphate glucuronic acid + "Heparan Sulfate, Precursor 1" -> Hydrogen Ion + Uridine 5'-diphosphate + "Heparan Sulfate, Precursor 2"  (Golgi apparatus)
   Genes: (EXT1 and EXT2) or (EXT1 and EXT2)
   MetaNetX MNXR100170

17. Alpha-N-Acetylglucosaminyltransferase Ii
   Uridine diphosphate-N-acetylglucosamine + "Heparan Sulfate, Precursor 2" -> Hydrogen Ion + Uridine 5'-diphosphate + GlcNac-Glca-GlcNac-Glca-Gal-Gal-Xyl-L-Ser (Protein)  (Golgi apparatus)
   Genes: (EXT1 and EXT2) or EXTL3 or (EXT1 and EXT2) or EXTL1
   MetaNetX MNXR100202

18. Heparan Glucuronyltransferase Ii
   Uridine diphosphate glucuronic acid + GlcNac-Glca-GlcNac-Glca-Gal-Gal-Xyl-L-Ser (Protein) -> Hydrogen Ion + Uridine 5'-diphosphate + Glca-GlcNac-Glca-GlcNac-Glca-Gal-Gal-Xyl-L-Ser (Protein)  (Golgi apparatus)
   Genes: (EXT1 and EXT2) or (EXT1 and EXT2)
   MetaNetX MNXR100171

19. Alpha-N-Acetylglucosaminyltransferase Ii
   Uridine diphosphate-N-acetylglucosamine + Glca-GlcNac-Glca-GlcNac-Glca-Gal-Gal-Xyl-L-Ser (Protein) -> Hydrogen Ion + Uridine 5'-diphosphate + (GlcNac-Glca)2-GlcNac-Glca-Gal-Gal-Xyl-L-Ser (Protein)  (Golgi apparatus)
   Genes: (EXT1 and EXT2) or EXTL3 or (EXT1 and EXT2) or EXTL1
   MetaNetX MNXR100203

20. Heparan Glucuronyltransferase Ii
   Uridine diphosphate glucuronic acid + (GlcNac-Glca)2-GlcNac-Glca-Gal-Gal-Xyl-L-Ser (Protein) -> Hydrogen Ion + Uridine 5'-diphosphate + Glca-(GlcNac-Glca)2-GlcNac-Glca-Gal-Gal-Xyl-L-Ser (Protein)  (Golgi apparatus)
   Genes: (EXT1 and EXT2) or (EXT1 and EXT2)
   MetaNetX MNXR100172

21. Alpha-N-Acetylglucosaminyltransferase Ii
   Uridine diphosphate-N-acetylglucosamine + Glca-(GlcNac-Glca)2-GlcNac-Glca-Gal-Gal-Xyl-L-Ser (Protein) -> Hydrogen Ion + Uridine 5'-diphosphate + (GlcNac-Glca)3-GlcNac-Glca-Gal-Gal-Xyl-L-Ser (Protein)  (Golgi apparatus)
   Genes: (EXT1 and EXT2) or EXTL3 or (EXT1 and EXT2) or EXTL1
   MetaNetX MNXR100204

22. Heparan Glucuronyltransferase Ii
   Uridine diphosphate glucuronic acid + (GlcNac-Glca)3-GlcNac-Glca-Gal-Gal-Xyl-L-Ser (Protein) -> Hydrogen Ion + Uridine 5'-diphosphate + Glca-(GlcNac-Glca)3-GlcNac-Glca-Gal-Gal-Xyl-L-Ser (Protein)  (Golgi apparatus)
   Genes: (EXT1 and EXT2) or (EXT1 and EXT2)
   MetaNetX MNXR100173

23. Alpha-N-Acetylglucosaminyltransferase Ii
   Uridine diphosphate-N-acetylglucosamine + Glca-(GlcNac-Glca)3-GlcNac-Glca-Gal-Gal-Xyl-L-Ser (Protein) -> Hydrogen Ion + Uridine 5'-diphosphate + (GlcNac-Glca)4-GlcNac-Glca-Gal-Gal-Xyl-L-Ser (Protein)  (Golgi apparatus)
   Genes: (EXT1 and EXT2) or EXTL3 or (EXT1 and EXT2) or EXTL1
   MetaNetX MNXR100205

24. GlcNac N-Deacetylase / N-Sulfotransferase
   4 H2O + 4 Phosphoadenosine phosphosulfate + (GlcNac-Glca)4-GlcNac-Glca-Gal-Gal-Xyl-L-Ser (Protein) -> 4 Hydrogen Ion + 4 Acetic acid + 4 "Adenosine 3',5'-diphosphate" + (Glcn2S-Glca)4-GlcNac-Glca-Gal-Gal-Xyl-L-Ser (Protein)  (Golgi apparatus)
   Genes: NDST4 or NDST1 or NDST3 or NDST2
   MetaNetX MNXR100194

25. Heparosan-N-Sulfate-Glucuronate 5-Epimerase
   (Glcn2S-Glca)4-GlcNac-Glca-Gal-Gal-Xyl-L-Ser (Protein) -> (Glcn2S-Idoa-Glcn2S-Glca)2-GlcNac-Glca-Gal-Gal-Xyl-L-Ser (Protein)  (Golgi apparatus)
   Genes: GLCE
   MetaNetX MNXR100165

26. "Uronyl 2-Sulfotransferase, Golgi"
   2 Phosphoadenosine phosphosulfate + (Glcn2S-Idoa-Glcn2S-Glca)2-GlcNac-Glca-Gal-Gal-Xyl-L-Ser (Protein) -> 2 Hydrogen Ion + 2 "Adenosine 3',5'-diphosphate" + Glcn2S-Idoa-Glcn2S-Glca2S-Glcn2S-Idoa2S-Glcn2S-Glca-GlcNac-Glca-Gal-Gal-Xyl-L-Ser (Protein)  (Golgi apparatus)
   Genes: HS2ST1
   MetaNetX MNXR104158

27. "Heparan Sulfate 6-Sulfotransferase, Golgi Apparatus"
   3 Phosphoadenosine phosphosulfate + Glcn2S-Idoa-Glcn2S-Glca2S-Glcn2S-Idoa2S-Glcn2S-Glca-GlcNac-Glca-Gal-Gal-Xyl-L-Ser (Protein) -> 3 Hydrogen Ion + 3 "Adenosine 3',5'-diphosphate" + "Glcn2S-Idoa-Glcn2,6Dis-Glca2S-Glcn2,6Dis-Idoa2S-Glcn2,6Dis-Glca-GlcNac-Glca-Gal-Gal-Xyl-L-Ser (Protein)"  (Golgi apparatus)
   Genes: HS6ST3 or HS6ST1 or HS6ST2 or HS6ST2
   MetaNetX MNXR104200

28. Heparin-Glucosamine 3-O-Sulfotransferase
   Phosphoadenosine phosphosulfate + "Glcn2S-Idoa-Glcn2,6Dis-Glca2S-Glcn2,6Dis-Idoa2S-Glcn2,6Dis-Glca-GlcNac-Glca-Gal-Gal-Xyl-L-Ser (Protein)" -> Hydrogen Ion + "Adenosine 3',5'-diphosphate" + "Heparan Sulfate, Precursor 14"  (Golgi apparatus)
   Genes: HS3ST1 or HS3ST4 or HS3ST5
   MetaNetX MNXR104165

29. Heparin-Glucosamine 3-O-Sulfotransferase
   Phosphoadenosine phosphosulfate + "Heparan Sulfate, Precursor 14" -> Hydrogen Ion + "Adenosine 3',5'-diphosphate" + "Heparan Sulfate, Precursor 15"  (Golgi apparatus)
   Genes: HS3ST2 or HS3ST4 or HS3ST5
   MetaNetX MNXR104166

30. Heparin-Glucosamine 3-O-Sulfotransferase
   Phosphoadenosine phosphosulfate + "Heparan Sulfate, Precursor 15" -> Hydrogen Ion + "Adenosine 3',5'-diphosphate" + Heparan Sulfate Proteoglycan  (Golgi apparatus)
   Genes: HS3ST4 or HS3ST3A1 or HS3ST3B1 or HS3ST6
   MetaNetX MNXR104167

31. "UDP-Xylose:Protein Xylosyltransferase, Endoplasmic Reticulum"
   UDP-D-Xylose + Protein-Linked Serine Residue (Glycosaminoglycan Attachment Site) -> Hydrogen Ion + Uridine 5'-diphosphate + Xyl-L-Ser (Protein)  (endoplasmic reticulum)
   Genes: XYLT1 or XYLT2
   MetaNetX MNXR105263